A KEGG organism pathway
Organism: Streptomyces sp. CB09001
Genes are placed on KEGG's reference pathway by orthology. The organism may not use every step.
Only part of this genome's gene assignments is listed here.

Reactions
- N-Acetyl-L-glutamate => N-Acetyl-L-glutamate 5-phosphate. ATP + N-Acetyl-L-glutamate <=> ADP + N-Acetyl-L-glutamate 5-phosphate (R02649, EC 2.7.2.8). Catalysed by acetylglutamate kinase: argB (C4J65_04660).

Name of this pathway: Arginine biosynthesis - Streptomyces sp. CB09001
KEGG pathway stcb00220
Class: Metabolism > Amino acid metabolism
